# Arginine biosynthesis - Vreelandella aquamarina SCSIO 43005
KEGG pathway hmd00220
Organism: Vreelandella aquamarina SCSIO 43005 (Prokaryotes > Bacteria > other Gammaproteobacteria > Vreelandella)
Genes are placed on KEGG's reference pathway by orthology. The organism may not use every step.
Class: Metabolism > Amino acid metabolism

[Ornithine biosynthesis, glutamate => ornithine (module M00028, complete in this genome)]
Step 1: L-Glutamate => N-Acetyl-L-glutamate. Acetyl-CoA + L-Glutamate <=> CoA + N-Acetyl-L-glutamate (R00259, EC 2.3.1.1). Catalysed by glutamate N-acetyltransferase / amino-acid N-acetyltransferase: CTT34_11320; amino-acid N-acetyltransferase: CTT34_03955.
Step 2: N-Acetyl-L-glutamate => N-Acetyl-L-glutamate 5-phosphate. ATP + N-Acetyl-L-glutamate <=> ADP + N-Acetyl-L-glutamate 5-phosphate (R02649, EC 2.7.2.8). Catalysed by acetylglutamate kinase: argB (CTT34_02695).
Step 3: N-Acetyl-L-glutamate 5-phosphate => N-Acetyl-L-glutamate 5-semialdehyde. N-Acetyl-L-glutamate 5-semialdehyde + Orthophosphate + NADP+ <=> N-Acetyl-L-glutamate 5-phosphate + NADPH + H+ (R03443, EC 1.2.1.38). Catalysed by N-acetyl-gamma-glutamyl-phosphate reductase: CTT34_18135.
Step 4: N-Acetyl-L-glutamate 5-semialdehyde => N-Acetylornithine. N-Acetylornithine + 2-Oxoglutarate <=> N-Acetyl-L-glutamate 5-semialdehyde + L-Glutamate (R02283, EC 2.6.1.11). Catalysed by acetylornithine/N-succinyldiaminopimelate aminotransferase: CTT34_13465.
Step 5: N-Acetylornithine => L-Ornithine. N-Acetylornithine + H2O <=> Acetate + L-Ornithine (R00669, EC 3.5.1.16). Catalysed by acetylornithine deacetylase: argE (CTT34_01205). Alternatively: N-Acetylornithine + L-Glutamate <=> L-Ornithine + N-Acetyl-L-glutamate (R02282, EC 2.3.1.35). Catalysed by glutamate N-acetyltransferase / amino-acid N-acetyltransferase: CTT34_11320.

[Arginine biosynthesis, ornithine => arginine (module M00844, complete in this genome)]
Step 1: Carbamoyl phosphate + L-Ornithine => L-Citrulline. Carbamoyl phosphate + L-Ornithine <=> Orthophosphate + L-Citrulline (R01398, EC 2.1.3.3). Catalysed by ornithine carbamoyltransferase: argF (CTT34_06565).
Step 2: L-Citrulline + L-Aspartate => N-(L-Arginino)succinate. ATP + L-Citrulline + L-Aspartate <=> AMP + Diphosphate + N-(L-Arginino)succinate (R01954, EC 6.3.4.5). Catalysed by argininosuccinate synthase: CTT34_09935.
Step 3: N-(L-Arginino)succinate => L-Arginine + Fumarate. N-(L-Arginino)succinate <=> Fumarate + L-Arginine (R01086, EC 4.3.2.1). Catalysed by argininosuccinate lyase: argH (CTT34_17490).

[Ornithine-ammonia cycle (module M00978, partly present)]
Step 1: Ammonia => L-Glutamine. ATP + L-Glutamate + Ammonia <=> ADP + Orthophosphate + L-Glutamine (R00253, EC 6.3.1.2). Catalysed by glutamine synthetase: glnA (CTT34_01135).
Step 2: L-Glutamine => Carbamoyl phosphate. 2 ATP + L-Glutamine + HCO3- + H2O <=> 2 ADP + Orthophosphate + L-Glutamate + Carbamoyl phosphate (R00575, EC 6.3.5.5). Catalysed by carbamoyl-phosphate synthase large subunit: carB (CTT34_01780); carbamoyl-phosphate synthase small subunit: CTT34_01775.
Step 3: Carbamoyl phosphate => L-Citrulline. Reaction R01398 (argF), as in step 1 of module M00844.
Step 4: L-Citrulline => N-(L-Arginino)succinate. Reaction R01954 (CTT34_09935), as in step 2 of module M00844.
Step 5: N-(L-Arginino)succinate => L-Arginine. Reaction R01086 (argH), as in step 3 of module M00844.
Step 6: L-Arginine => CO2 + Ammonia. Reaction R13308. No gene is listed for this step.

[Further reactions]
- N-Acetyl-L-citrulline => L-Citrulline. N-Acetyl-L-citrulline + H2O <=> Acetate + L-Citrulline (R09107, EC 3.5.1.16). Catalysed by acetylornithine deacetylase: argE.
- L-Glutamate <=> Ammonia. L-Glutamate + NAD+ + H2O <=> 2-Oxoglutarate + Ammonia + NADH + H+ (R00243, EC 1.4.1.2). Catalysed by glutamate dehydrogenase: CTT34_05720.
- L-Glutamate <=> Ammonia. L-Glutamate + NADP+ + H2O <=> 2-Oxoglutarate + Ammonia + NADPH + H+ (R00248, EC 1.4.1.4). Catalysed by glutamate dehydrogenase (NADP+): CTT34_01290.
- L-Glutamine => Ammonia. L-Glutamine + H2O <=> L-Glutamate + Ammonia (R00256, EC 3.5.1.2, 6.3.5.5). Catalysed by glutaminase: CTT34_07490; carbamoyl-phosphate synthase large subunit: carB; carbamoyl-phosphate synthase small subunit: CTT34_01775.
- Urea => Ammonia + HCO3-. Urea + 2 H2O <=> HCO3- + 2 Ammonia (R13420, EC 3.5.1.5). Catalysed by urease subunit alpha: ureC (CTT34_16955); urease subunit beta: CTT34_16960; urease subunit gamma: ureA (CTT34_16965).
- 2-Oxoglutarate => L-Glutamate. L-Alanine + 2-Oxoglutarate <=> Pyruvate + L-Glutamate (R00258, EC 2.6.1.2). Catalysed by alanine-synthesizing transaminase: CTT34_05760.
- 2-Oxoglutarate => L-Glutamate. L-Aspartate + 2-Oxoglutarate <=> Oxaloacetate + L-Glutamate (R00355, EC 2.6.1.1). Catalysed by aspartate aminotransferase: CTT34_08015.

[Compounds on the reference map, across all species]
CO2; Ammonia; L-Glutamate; 2-Oxoglutarate; L-Aspartate; L-Arginine; L-Glutamine; L-Ornithine; Urea; Fumarate; Carbamoyl phosphate; L-Citrulline; N-Acetylornithine; N-Acetyl-L-glutamate; Urea-1-carboxylate; N-Acetyl-L-glutamate 5-semialdehyde; N-(L-Arginino)succinate; N-Acetyl-L-glutamate 5-phosphate; N-Acetyl-L-citrulline; LysW-L-glutamate; LysW-L-glutamyl 5-phosphate; LysW-L-glutamate 5-semialdehyde; LysW-L-ornithine

[Modules complete in this genome]
- Ornithine biosynthesis, glutamate => ornithine (M00028)
- Arginine biosynthesis, ornithine => arginine (M00844)

[Related pathways]
- Citrate cycle (TCA cycle); Pyrimidine metabolism; Alanine, aspartate and glutamate metabolism; Arginine and proline metabolism; D-Amino acid metabolism; Nitrogen metabolism
